Methane metabolism in Brucella abortus (strain S19)
Subsystem of Path2Models BMID000000140837, a genome-scale metabolic model of Brucella abortus (strain S19). It holds 29 reactions and 62 genes.
The model assigns no subsystems; reactions are grouped by the KEGG pathway of their KEGG reaction, so a group may be only a fragment of its pathway. Arrows are two-way because the pipeline did not curate directions.

- D-fructofuranose 1,6-bisphosphate(4-) <-> D-glyceraldehyde 3-phosphate + glycerone phosphate in the intracellular. D-fructose-1,6-bisphosphate D-glyceraldehyde-3-phosphate-lyase (glycerone-phosphate-forming) (EC 4.1.2.13), encoded by BAbS19_II03430 or MetaCyc_GHI6_2187_MONOMER or MetaCyc_GHI6_2392_MONOMER.
- H(+) + ADP + glycerone phosphate <-> ATP + glycerone in the intracellular. ATP:glycerone phosphotransferase (EC 2.7.1.29), encoded by BAbS19_I15360 or BAbS19_I15390 or BAbS19_I15400 or MetaCyc_GHI6_1529_MONOMER or MetaCyc_GHI6_1531_MONOMER or MetaCyc_GHI6_1532_MONOMER.
- H2O + D-fructofuranose 1,6-bisphosphate(4-) <-> beta-D-fructofuranose 6-phosphate(2-) + phosphate in the intracellular. D-Fructose-1,6-bisphosphate 1-phosphohydrolase (EC 3.1.3.11), encoded by BAbS19_I12060 or BAbS19_II03420 or MetaCyc_GHI6_2099_MONOMER or MetaCyc_GHI6_2391_MONOMER or MetaCyc_GHI6_2536_MONOMER or MetaCyc_GHI6_787_MONOMER or MetaCyc_GHI6_1200_MONOMER or MetaCyc_GHI6_1609_MONOMER.
- H(+) + D-fructofuranose 1,6-bisphosphate(4-) + ADP <-> ATP + beta-D-fructofuranose 6-phosphate(2-) in the intracellular. ATP:D-fructose-6-phosphate 1-phosphotransferase (EC 2.7.1.11), encoded by BAbS19_I12060 or BAbS19_II03420 or MetaCyc_GHI6_2779_MONOMER.
- H(+) + NADH(2-) + oxaloacetate <-> NAD(+) + (S)-malate in the intracellular. (S)-malate:NAD+ oxidoreductase (EC 1.1.1.299, 1.1.1.37, 1.1.1.38), encoded by BAbS19_I18080.
- CoA + ATP + (S)-malate <-> (S)-malyl-CoA + ADP + phosphate in the intracellular. (S)-Malate:CoA ligase (ADP-forming) (EC 6.2.1.9), encoded by MetaCyc_GHI6_1813_MONOMER.
- acetyl-CoA(4-) + glyoxylate <-> (S)-malyl-CoA in the intracellular. (3S)-3-carboxy-3-hydroxypropanoyl-CoA glyoxylate-lyase (acetyl-CoA-forming) (EC 4.1.3.24), no gene assigned.
- H(+) + NADH(2-) + 3-phospho-hydroxypyruvate <-> 3-phospho-D-glycerate + NAD(+) in the intracellular. 3-Phospho-D-glycerate:NAD+ 2-oxidoreductase (EC 1.1.1.95), encoded by BAbS19_I15880 or BAbS19_II07270 or MetaCyc_GHI6_2774_MONOMER or MetaCyc_GHI6_1587_MONOMER.
- 3-phospho-D-glycerate <-> 2-phospho-D-glycerate in the intracellular. 2-Phospho-D-glycerate 2,3-phosphomutase (EC 5.4.2.1, 5.4.2.4), encoded by BAbS19_I04140 or BAbS19_II09390 or MetaCyc_GHI6_2983_MONOMER or MetaCyc_GHI6_408_MONOMER.
- H2O + phosphoenolpyruvate <-> 2-phospho-D-glycerate in the intracellular. 2-phospho-D-glycerate hydro-lyase (phosphoenolpyruvate-forming) (EC 4.2.1.11), encoded by BAbS19_I10730 or MetaCyc_GHI6_1066_MONOMER.
- H(+) + 2-phospho-D-glycerate + ADP <-> D-glycerate + ATP in the intracellular. ATP:(R)-glycerate 2-phosphotransferase (EC 2.7.1.165, 2.7.1.31), encoded by MetaCyc_GHI6_349_MONOMER.
- H(+) + NADH(2-) + 3-hydroxypyruvate <-> D-glycerate + NAD(+) in the intracellular. D-Glycerate:NAD+ 2-oxidoreductase (EC 1.1.1.26, 1.1.1.29, 1.1.1.79, 1.1.1.81), encoded by BAbS19_I00050 or BAbS19_I03550 or BAbS19_I20390 or MetaCyc_GHI6_2290_MONOMER or MetaCyc_GHI6_349_MONOMER.
- H(+) + NADH(2-) + S-formylglutathionate(1-) <-> S-(hydroxymethyl)glutathione(1-) + NAD(+) in the intracellular. S-(hydroxymethyl)glutathione dehydrogenase (EC 1.-.-.-, 1.1.1.284), encoded by BAbS19_I01220.
- formaldehyde + glutathione <-> S-(hydroxymethyl)glutathione(1-) in the intracellular. S-(hydroxymethyl)glutathione synthase (EC 4.4.1.22), no gene assigned.
- H(+) + NADH(2-) + formaldehyde <-> methanol + NAD(+) in the intracellular. methanol:NAD+ oxidoreductase (EC 1.1.1.244), encoded by BAbS19_II07850.
- hydrogen peroxide + formaldehyde <-> methanol + dioxygen in the intracellular. Methanol:oxygen oxidereductase (EC 1.1.3.13), encoded by BAbS19_II07850.
- 2 H(+) + 2 ferrocytochrome c + formaldehyde <-> methanol + 2 ferricytochrome c in the intracellular. methanol:ferricytochrome-c oxidoreductase (EC 1.1.2.7), encoded by BAbS19_II07850.
- 2-oxoglutarate + O-phospho-L-serine <-> 3-phospho-hydroxypyruvate + L-glutamate in the intracellular. 3-Phosphoserine:2-oxoglutarate aminotransferase (EC 2.6.1.52), encoded by BAbS19_I15890 or MetaCyc_GHI6_1588_MONOMER.
- H2O + O-phospho-L-serine <-> L-serine + phosphate in the intracellular. O-phospho-L-serine phosphohydrolase (EC 3.1.3.2, 3.1.3.26, 3.1.3.3, 3.1.3.8), encoded by BAbS19_I13180 or MetaCyc_GHI6_1311_MONOMER.
- (6R)-5,10-methylenetetrahydrofolate + H2O + glycine <-> L-serine + (6S)-5,6,7,8-tetrahydrofolate in the intracellular. 5,10-Methylenetetrahydrofolate:glycine hydroxymethyltransferase (EC 2.1.2.1), encoded by BAbS19_I07360 or BAbS19_II04830 or MetaCyc_GHI6_726_MONOMER.
- H2O + glycine + 5,10-methylenetetrahydromethanopterin(3-) <-> L-serine + 5,6,7,8-tetrahydromethanopterin(3-) in the intracellular. 5,10-methylenetetrahydromethanopterin:glycine hydroxymethyltransferase (EC 2.1.2.-, 2.1.2.1), encoded by BAbS19_I07360.
- L-serine + glyoxylate <-> glycine + 3-hydroxypyruvate in the intracellular. L-Serine:glyoxylate aminotransferase (EC 2.6.1.45), encoded by BAbS19_I07360.
- acetyl phosphate(2-) + ADP <-> acetate + ATP in the intracellular. ATP:acetate phosphotransferase (EC 2.7.2.1, 2.7.2.15), encoded by BAbS19_II07730 or MetaCyc_GHI6_2819_MONOMER.
- diphosphate(3-) + AMP + acetyl-CoA(4-) <-> CoA + acetate + ATP in the intracellular. Acetate:CoA ligase (AMP-forming) (EC 6.2.1.1), encoded by BAbS19_I17000 or BAbS19_II07300 or MetaCyc_GHI6_2777_MONOMER or MetaCyc_GHI6_1699_MONOMER.
- H2O + S-formylglutathionate(1-) <-> H(+) + formate + glutathione in the intracellular. S-Formylglutathione hydrolase (EC 3.1.2.12), encoded by BAbS19_I01180 or MetaCyc_GHI6_118_MONOMER.
- H(+) + oxaloacetate + phosphate <-> CO(2) + H2O + phosphoenolpyruvate in the intracellular. phosphate:oxaloacetate carboxy-lyase (adding phosphate;phosphoenolpyruvate-forming) (EC 4.1.1.31), encoded by BAbS19_I19580.
- H(+) + CO(2) + reduced ferredoxin + acetyl-CoA(4-) <-> CoA + oxidized ferredoxin + pyruvate in the intracellular. pyruvate:ferredoxin 2-oxidoreductase (CoA-acetylating) (EC 1.2.7.-, 1.2.7.1), encoded by BAbS19_I10670 or BAbS19_I10680 or BAbS19_I10690 or BAbS19_I10700 or BAbS19_I17990 or BAbS19_II00310 or BAbS19_II06640 or BAbS19_II09690.
- H2O + pyruvate + ATP <-> 2 H(+) + AMP + phosphoenolpyruvate + phosphate in the intracellular. ATP:pyruvate,water phosphotransferase (EC 2.7.9.2), encoded by BAbS19_I16460.
- CoA + acetyl phosphate(2-) <-> acetyl-CoA(4-) + phosphate in the intracellular. acetyl-CoA:phosphate acetyltransferase (EC 2.3.1.8), no gene assigned.

Genes: BAbS19_II03430, MetaCyc_GHI6_2187_MONOMER, MetaCyc_GHI6_2392_MONOMER, BAbS19_I10730, MetaCyc_GHI6_1066_MONOMER, BAbS19_I04140, BAbS19_II09390, MetaCyc_GHI6_2983_MONOMER, MetaCyc_GHI6_408_MONOMER, BAbS19_I12060, BAbS19_II03420, MetaCyc_GHI6_2099_MONOMER, MetaCyc_GHI6_2391_MONOMER, MetaCyc_GHI6_2536_MONOMER, MetaCyc_GHI6_787_MONOMER, MetaCyc_GHI6_1200_MONOMER, MetaCyc_GHI6_1609_MONOMER, BAbS19_I17000, BAbS19_II07300, MetaCyc_GHI6_2777_MONOMER, MetaCyc_GHI6_1699_MONOMER, BAbS19_I18080, BAbS19_I15880, BAbS19_II07270, MetaCyc_GHI6_2774_MONOMER, MetaCyc_GHI6_1587_MONOMER, BAbS19_I15890, MetaCyc_GHI6_1588_MONOMER, BAbS19_I13180, MetaCyc_GHI6_1311_MONOMER, BAbS19_I07360, BAbS19_II04830, MetaCyc_GHI6_726_MONOMER, BAbS19_I00050, BAbS19_I03550, BAbS19_I20390, MetaCyc_GHI6_2290_MONOMER, MetaCyc_GHI6_349_MONOMER, BAbS19_II07730, MetaCyc_GHI6_2819_MONOMER, BAbS19_I15360, BAbS19_I15390, BAbS19_I15400, MetaCyc_GHI6_1529_MONOMER, MetaCyc_GHI6_1531_MONOMER, MetaCyc_GHI6_1532_MONOMER, BAbS19_I01180, MetaCyc_GHI6_118_MONOMER, BAbS19_I01220, BAbS19_II07850, BAbS19_I10670, BAbS19_I10680, BAbS19_I10690, BAbS19_I10700, BAbS19_I17990, BAbS19_II00310, BAbS19_II06640, BAbS19_II09690, BAbS19_I19580, BAbS19_I16460, MetaCyc_GHI6_2779_MONOMER, MetaCyc_GHI6_1813_MONOMER